Cell Envelope Biosynthesis in an organism or community that the file does not name
Subsystem of JB_bin_2_pep (JianfengLiu1/Biohydrogen_GEMs_iMeta), a genome-scale metabolic model of an organism or community that the file does not name. It holds 34 reactions and 14 genes.
The model file names no subsystems; reactions are grouped by the subsystem or pathway that their identifiers have in BiGG, VMH, KEGG or MetaCyc, so a group may be only a fragment of its pathway.

1. D-alanine-D-alanine ligase (reversible), EC 6.3.2.4
   2 D-Alanine + ATP ⇌ ADP + D-Alanyl-D-alanine + H+ + Phosphate  (cytosol)
   Genes: JB_bin_2_GM000194

2. UDP-N-acetylmuramoyl-L-alanyl-D-glutamyl-meso-2,6-diaminopimeloyl-D-alanyl-D-alanine synthetase, EC 6.3.2.10
   D-Alanyl-D-alanine + ATP + UDP-N-acetylmuramoyl-L-alanyl-D-gamma-glutamyl-meso-2,6-diaminopimelate → ADP + H+ + Phosphate + UDP-N-acetylmuramoyl-L-alanyl-D-glutamyl-meso-2,6-diaminopimeloyl-D-alanyl-D-alanine  (cytosol)
   Genes: JB_bin_2_GM001493

3. Phospho-N-acetylmuramoyl-pentapeptide-transferase (meso-2,6-diaminopimelate), EC 2.7.8.13
   Undecaprenyl phosphate + UDP-N-acetylmuramoyl-L-alanyl-D-glutamyl-meso-2,6-diaminopimeloyl-D-alanyl-D-alanine → Undecaprenyl-diphospho-N-acetylmuramoyl-L-alanyl-D-glutamyl-meso-2,6-diaminopimeloyl-D-alanyl-D-alanine + UMP  (cytosol)
   Genes: JB_bin_2_GM001492

4. UDP-N-acetylglucosamine-N-acetylmuramyl-(pentapeptide)pyrophosphoryl-undecaprenol N-acetylglucosamine transferase, EC 2.4.1.227
   UDP-N-acetyl-D-glucosamine + Undecaprenyl-diphospho-N-acetylmuramoyl-L-alanyl-D-glutamyl-meso-2,6-diaminopimeloyl-D-alanyl-D-alanine → H+ + Undecaprenyl-diphospho-N-acetylmuramoyl-(N-acetylglucosamine)-L-ala-D-glu-meso-2,6-diaminopimeloyl-D-ala-D-ala + UDP  (cytosol)
   Genes: JB_bin_2_GM001474 or JB_bin_2_GM001490

5. Fatty-acid-CoA ligase (decanoate transport via vectoral Co-A coupling)
   ATP [cytosol] + Coenzyme A [cytosol] + Decanoate (n-C10:0) [periplasm] + H+ [periplasm] → AMP [cytosol] + Decanoyl-CoA (n-C10:0CoA) [cytosol] + H+ [cytosol] + Diphosphate [cytosol]
   Genes: JB_bin_2_GM000361

6. Fatty-acid-CoA thioesterase (decanoate), EC 3.1.2.2
   Decanoyl-CoA (n-C10:0CoA) + H2O → Coenzyme A + Decanoate (n-C10:0) + H+  (cytosol)

7. Fatty-acid-CoA ligase (dodecanoate transport via vectoral Co-A coupling)
   ATP [cytosol] + Coenzyme A [cytosol] + Dodecanoate (n-C12:0) [periplasm] + H+ [periplasm] → AMP [cytosol] + Dodecanoyl-CoA (n-C12:0CoA) [cytosol] + H+ [cytosol] + Diphosphate [cytosol]
   Genes: JB_bin_2_GM000361

8. Fatty-acid-CoA thioesterase (dodecanoate), EC 3.1.2.2
   Dodecanoyl-CoA (n-C12:0CoA) + H2O → Coenzyme A + Dodecanoate (n-C12:0) + H+  (cytosol)

9. Acyl-[acyl-carrier-protein] synthetase  (n-C12:0), EC 6.2.1.
   Acyl carrier protein + ATP + Dodecanoate (n-C12:0) → AMP + Dodecanoyl-ACP (n-C12:0ACP) + Diphosphate  (cytosol)

10. Fatty-acid-CoA ligase (tetradecanoate transport via vectoral Co-A coupling)
   ATP [cytosol] + Coenzyme A [cytosol] + H+ [periplasm] + Tetradecanoate (n-C14:0) [periplasm] → AMP [cytosol] + H+ [cytosol] + Diphosphate [cytosol] + Tetradecanoyl-CoA (n-C14:0CoA) [cytosol]
   Genes: JB_bin_2_GM000361

11. Fatty-acid-CoA thioesterase (tetradecanoate), EC 3.1.2.2
   H2O + Tetradecanoyl-CoA (n-C14:0CoA) → Coenzyme A + H+ + Tetradecanoate (n-C14:0)  (cytosol)

12. Fatty-acid-CoA ligase (tetradecenoate transport via vectoral Co-A coupling)
   ATP [cytosol] + Coenzyme A [cytosol] + H+ [periplasm] + Tetradecenoate (n-C14:1) [periplasm] → AMP [cytosol] + H+ [cytosol] + Diphosphate [cytosol] + Tetradecenoyl-CoA (n-C14:1CoA) [cytosol]
   Genes: JB_bin_2_GM000361

13. Fatty-acid-CoA ligase (hexadecanoate transport via vectoral Co-A coupling)
   ATP [cytosol] + Coenzyme A [cytosol] + H+ [periplasm] + Hexadecanoate (n-C16:0) [periplasm] → AMP [cytosol] + H+ [cytosol] + Palmitoyl-CoA (n-C16:0CoA) [cytosol] + Diphosphate [cytosol]
   Genes: JB_bin_2_GM000361

14. Fatty-acid-CoA thioesterase (hexadecanoate), EC 3.1.2.2, 3.1.2.22
   H2O + Palmitoyl-CoA (n-C16:0CoA) → Coenzyme A + H+ + Hexadecanoate (n-C16:0)  (cytosol)

15. Fatty-acid-CoA ligase (hexadecenoate transport via vectoral Co-A coupling)
   ATP [cytosol] + Coenzyme A [cytosol] + H+ [periplasm] + Hexadecenoate (n-C16:1) [periplasm] → AMP [cytosol] + H+ [cytosol] + Hexadecenoyl-CoA (n-C16:1CoA) [cytosol] + Diphosphate [cytosol]
   Genes: JB_bin_2_GM000361

16. Fatty-acid-CoA thioesterase (hexadecenoate)
   H2O + Hexadecenoyl-CoA (n-C16:1CoA) → Coenzyme A + H+ + Hexadecenoate (n-C16:1)  (cytosol)

17. Acyl-[acyl-carrier-protein] synthetase  (n-C16:1)
   Acyl carrier protein + ATP + Hexadecenoate (n-C16:1) → AMP + Cis-hexadec-9-enoyl-[acyl-carrier protein] (n-C16:1) + Diphosphate  (cytosol)

18. Fatty-acid-CoA ligase (octadecanoate transport via vectoral Co-A coupling)
   ATP [cytosol] + Coenzyme A [cytosol] + H+ [periplasm] + Octadecanoate (n-C18:0) [periplasm] → AMP [cytosol] + H+ [cytosol] + Diphosphate [cytosol] + Stearoyl-CoA (n-C18:0CoA) [cytosol]
   Genes: JB_bin_2_GM000361

19. Fatty-acid-CoA thioesterase (octadecanoate), EC 3.1.2.2
   H2O + Stearoyl-CoA (n-C18:0CoA) → Coenzyme A + H+ + Octadecanoate (n-C18:0)  (cytosol)

20. Fatty-acid-CoA ligase (octadecenoate transport via vectoral Co-A coupling)
   ATP [cytosol] + Coenzyme A [cytosol] + H+ [periplasm] + Octadecenoate (n-C18:1) [periplasm] → AMP [cytosol] + H+ [cytosol] + Octadecenoyl-CoA (n-C18:1CoA) [cytosol] + Diphosphate [cytosol]
   Genes: JB_bin_2_GM000361

21. Fatty-acid-CoA thioesterase (octadecenoate)
   H2O + Octadecenoyl-CoA (n-C18:1CoA) → Coenzyme A + H+ + Octadecenoate (n-C18:1)  (cytosol)

22. Fatty-acid-CoA ligase (hexanoate transport via vectoral Co-A coupling)
   ATP [cytosol] + Coenzyme A [cytosol] + H+ [periplasm] + Hexanoate (n-C6:0) [periplasm] → AMP [cytosol] + H+ [cytosol] + Hexanoyl-CoA (n-C6:0CoA) [cytosol] + Diphosphate [cytosol]
   Genes: JB_bin_2_GM000361

23. Fatty-acid-CoA ligase (octanoate transport via vectoral Co-A coupling)
   ATP [cytosol] + Coenzyme A [cytosol] + H+ [periplasm] + Octanoate (n-C8:0) [periplasm] → AMP [cytosol] + H+ [cytosol] + Octanoyl-CoA (n-C8:0CoA) [cytosol] + Diphosphate [cytosol]
   Genes: JB_bin_2_GM000361

24. Fatty-acid-CoA thioesterase (octanoate)
   H2O + Octanoyl-CoA (n-C8:0CoA) → Coenzyme A + H+ + Octanoate (n-C8:0)  (cytosol)

25. Glucosamine-1-phosphate N-acetyltransferase, EC 2.3.1.157, 2.3.1.4
   Acetyl-CoA + D-Glucosamine 1-phosphate → N-Acetyl-D-glucosamine 1-phosphate + Coenzyme A + H+  (cytosol)

26. GDP-mannose mannosyl hydrolase
   GDP-D-mannose + H2O → GDP + H+ + D-Mannose  (cytosol)

27. Phosphoglucosamine mutase, EC 5.4.2.10
   D-Glucosamine 1-phosphate ⇌ D-Glucosamine 6-phosphate  (cytosol)
   Genes: JB_bin_2_GM000983

28. UDP-N-acetylglucosamine 1-carboxyvinyltransferase, EC 2.5.1.7
   Phosphoenolpyruvate + UDP-N-acetyl-D-glucosamine → Phosphate + UDP-N-acetyl-3-O-(1-carboxyvinyl)-D-glucosamine  (cytosol)
   Genes: JB_bin_2_GM000128 or JB_bin_2_GM001489

29. UDP-N-acetylenolpyruvoylglucosamine reductase, EC 1.3.1.98
   H+ + Nicotinamide adenine dinucleotide phosphate - reduced + UDP-N-acetyl-3-O-(1-carboxyvinyl)-D-glucosamine → Nicotinamide adenine dinucleotide phosphate + UDP-N-acetylmuramate  (cytosol)
   Genes: JB_bin_2_GM000617

30. UDP-N-acetylmuramoyl-L-alanine synthetase, EC 6.3.2.8
   L-Alanine + ATP + UDP-N-acetylmuramate → ADP + H+ + Phosphate + UDP-N-acetylmuramoyl-L-alanine  (cytosol)
   Genes: JB_bin_2_GM000037

31. UDP-N-acetylmuramoyl-L-alanyl-D-glutamate synthetase, EC 6.3.2.9
   ATP + D-Glutamate + UDP-N-acetylmuramoyl-L-alanine → ADP + H+ + Phosphate + UDP-N-acetylmuramoyl-L-alanyl-D-glutamate  (cytosol)
   Genes: JB_bin_2_GM001026

32. UDP-N-acetylmuramoyl-L-alanyl-D-glutamyl-meso-2,6-diaminopimelate synthetase, EC 6.3.2.13
   Meso-2,6-Diaminoheptanedioate + ATP + UDP-N-acetylmuramoyl-L-alanyl-D-glutamate → ADP + H+ + Phosphate + UDP-N-acetylmuramoyl-L-alanyl-D-gamma-glutamyl-meso-2,6-diaminopimelate  (cytosol)
   Genes: JB_bin_2_GM001494

33. Undecaprenyl-diphosphatase
   H2O + Undecaprenyl diphosphate → H+ + Phosphate + Undecaprenyl phosphate  (cytosol)
   Genes: JB_bin_2_GM000518

34. Glutamine-fructose-6-phosphate transaminase, EC 2.6.1.16
   D-Fructose 6-phosphate + L-Glutamine → D-Glucosamine 6-phosphate + L-Glutamate  (cytosol)